Xylene degradation in Staphylococcus aureus subsp. aureus LGA251
Subsystem of Path2Models BMID000000142693, a genome-scale metabolic model of Staphylococcus aureus subsp. aureus LGA251. It holds 2 reactions and 2 genes.
The model assigns no subsystems; reactions are grouped by the KEGG pathway of their KEGG reaction, so a group may be only a fragment of its pathway. Arrows are two-way because the pipeline did not curate directions.

1. acetaldehyde:NAD+ oxidoreductase (CoA-acetylating) (MNXR353_i), EC 1.2.1.10
   H(+) + NADH(2-) + acetyl-CoA(4-) ⇌ CoA + acetaldehyde + NAD(+)  (intracellular)
   Genes: SARLGA251_01220

2. 2-Hydroxy-5-methyl-cis,cis-muconate 2-Oxo-5-methyl-cis-muconate isomerase (MNXR30526_i), EC 5.3.2.-
   2-Hydroxy-5-methyl-cis,cis-muconate ⇌ 5-methyl-2-oxo-3-hexene-1,6-dioate  (intracellular)
   Genes: SARLGA251_12720

Genes: SARLGA251_01220, SARLGA251_12720